439334.678 (emmamglass/ProbioticsAndWomensHealth): Penicillin and cephalosporin biosynthesis
Organism: Mycobacterium avium subsp. hominissuis
3 reactions and 5 genes.
The model file names no subsystems; reactions are grouped by the subsystem or pathway that their identifiers have in BiGG, VMH, KEGG or MetaCyc, so a group may be only a fragment of its pathway.
The model names genes by KEGG entries, such as sct:SCAT_5684. These are probably homologs, not this organism's own genes.

1. cephalosporin C:oxygen oxidoreductase (deaminating) (rxn05110_c), EC 1.4.3.3
   Cephalosporin C + H2O + O2 → 7-(5-Carboxyl-5-oxopentanyl)aminocephalosporinate + NH3 + H2O2  (cytosol)
   Genes: mpa:MAP_1629c

2. N-(5-Amino-5-Carboxypentanoyl)-L-Cysteinyl-D-Valine Synthase (rxn19004_c), EC 6.3.2.26
   H2O + 3 ATP + L-Cysteine + L-Valine + L-2-Aminoadipate → ACV + 3 PPi + 3 AMP + 6 H+  (cytosol)
   Genes: sct:SCAT_5684 or sclf:BB341_07790 or amyy:YIM_39185

3. rxn03327 (rxn03327_c), EC 1.21.3.1
   O2 + ACV → Isopenicillin N + 2 H2O  (cytosol)
   Genes: sct:SCAT_5683